One subsystem of Path2Models BMID000000141882, a genome-scale metabolic model of Bacteroides salanitronis (strain DSM 18170 / JCM 13567 / BL78): 6 reactions.
The model assigns no subsystems; reactions are grouped by the KEGG pathway of their KEGG reaction, so a group may be only a fragment of its pathway. Arrows are two-way because the pipeline did not curate directions.

1. 4,5:9,10-diseco-3-hydroxy-5,9,17-trioxoandrosta-1(10),2-diene-4-oate hydrolase ( (2Z,4Z)-2-hydroxyhexa-2,4-dienoate-forming), EC 3.7.1.17
   H2O + 3-Hydroxy-5,9,17-trioxo-4,5:9,10-disecoandrosta-1(10),2-dien-4-oate <=> H(+) + 2-Hydroxy-cis-hex-2,4-dienoate + 9,17-dioxo-1,2,3,4,10,19-hexanorandrostan-5-oate  (intracellular)

2. 3,4-Dihydroxy-9,10-secoandrosta-1,3,5(10)-triene-9,17-dione:oxygen 4,5-oxidoreductase (decyclizing), EC 1.13.11.25
   H(+) + 3-Hydroxy-5,9,17-trioxo-4,5:9,10-disecoandrosta-1(10),2-dien-4-oate <=> 3,4-dihydroxy-9,10-secoandrosta-1,3,5(10)-triene-9,17-dione + dioxygen  (intracellular)

3. 3-hydroxy-9,10-secoandrosta-1,3,5(10)-triene-9,17-dione,FMNH2:oxygen oxidoreductase, EC 1.14.14.12
   H(+) + H2O + 3,4-dihydroxy-9,10-secoandrosta-1,3,5(10)-triene-9,17-dione + flavin mononucleotide <=> FMNH2 + dioxygen + 3-hydroxy-9,10-secoandrosta-1,3,5(10)-triene-9,17-dione  (intracellular)

4. R09885
   3-hydroxy-9,10-secoandrosta-1,3,5(10)-triene-9,17-dione <=> 9alpha-hydroxyandrosta-1,4-diene-3,17-dione  (intracellular)

5. androsta-1,4-diene-3,17-dione,NADH:oxygen oxidoreductase (9alpha-hydroxylating), EC 1.14.13.142
   H2O + 9alpha-hydroxyandrosta-1,4-diene-3,17-dione + NAD(+) <=> H(+) + NADH(2-) + androsta-1,4-diene-3,17-dione + dioxygen  (intracellular)

6. androstenedione:acceptor Delta1-oxidoreductase, EC 1.3.99.4
   androstenedione + an oxidized electron acceptor <=> AH2 + androsta-1,4-diene-3,17-dione  (intracellular)

Subsystem: Steroid degradation